Lipoic acid metabolism in Homo sapiens
Subsystem of blankName (QuantitativeBiology/ai-hackathon-humangem), a genome-scale metabolic model of Homo sapiens. It holds 4 reactions and 3 genes.

reaction | equation | compartment | EC | gene rule | PMID
MAR06397 | H+ + lipoic acid + NADH ⇌ dihydrolipoate + NAD+ | cytosol | 1.8.1.4 | DLD | -
MAR06402: octanoyl-[acp]:protein N6-octanoyltransferase | apoA1 + octanoyl-[ACP] → [ACP] + [protein]-N6-(octanoyl)lysine | cytosol | 2.3.1.181 | LIPT2 | -
MAR06403: [protein]-N6-(octanoyl)-L-lysine:an [Fe-S] cluster scaffold protein carrying a [4Fe-4S]2+ cluster sulfurtransferase | [protein]-N6-(octanoyl)lysine + 5 H+ + 7 NADPH + 2 PAPS + 2 SAM → [protein]-N6-(lipoyl)lysine + 2 5-deoxyadenosine + 6 H2O + 2 methionine + 7 NADP+ + 2 PAP | cytosol | 2.8.1.8 | LIAS | -
MAR06404: protein N6-(dihydrolipoyl)lysine:NAD+ oxidoreductase | [protein]-N6-(lipoyl)lysine + H+ + NADH ⇌ [protein]-N6-(dihydrolipoyl)lysine + NAD+ | cytosol | 1.8.1.4 | DLD | -